One subsystem of EMBL GEMs Alistipes senegalensis JC50, a genome-scale metabolic model of Alistipes senegalensis JC50: 75 reactions and 57 genes.
The model file names no subsystems; reactions are grouped by the subsystem or pathway that their identifiers have in BiGG, VMH, KEGG or MetaCyc, so a group may be only a fragment of its pathway.

- Chorismate + L-Glutamine -> 4-amino-4-deoxychorismate + L-Glutamate in the cytosol. 4-amino-4-deoxychorismate synthase (EC 2.6.1.85), no gene assigned.
- 4-amino-4-deoxychorismate -> 4-Aminobenzoate + H+ + Pyruvate in the cytosol. 4-aminobenzoate synthase (EC 4.1.3.38), encoded by WP_026076367.1.
- 4-Aminobenzoate + 6-hydroxymethyl-dihydropterin pyrophosphate -> Dihydropteroate + Diphosphate in the cytosol. Dihydropteroate synthase (EC 2.5.1.15), encoded by WP_019150681.1.
- ATP + Dihydropteroate + L-Glutamate -> ADP + 7,8-Dihydrofolate + H+ + Phosphate in the cytosol. Dihydrofolate synthase (EC 6.3.2.17), encoded by WP_019150681.1 or WP_019151737.1.
- 7,8-Dihydrofolate + H+ + NADPH <-> NADP+ + 5,6,7,8-Tetrahydrofolate in the cytosol. Dihydrofolate reductase (EC 1.5.1.3), encoded by WP_019149475.1.
- Glyceraldehyde 3-phosphate + H+ + Pyruvate -> CO2 + 1-deoxy-D-xylulose 5-phosphate in the cytosol. 1-deoxy-D-xylulose 5-phosphate synthase (EC 2.2.1.7), encoded by WP_019151654.1.
- 1-deoxy-D-xylulose 5-phosphate + H+ + NADPH -> 2-C-methyl-D-erythritol 4-phosphate + NADP+ in the cytosol. 1-deoxy-D-xylulose reductoisomerase (EC 1.1.1.267), encoded by WP_019150669.1.
- 2-C-methyl-D-erythritol 4-phosphate + CTP + H+ -> 4-(cytidine 5'-diphospho)-2-C-methyl-D-erythritol + Diphosphate in the cytosol. 2-C-methyl-D-erythritol 4-phosphate cytidylyltransferase (EC 2.7.7.60), encoded by WP_019149719.1.
- 4-(cytidine 5'-diphospho)-2-C-methyl-D-erythritol + ATP -> 2-phospho-4-(cytidine 5'-diphospho)-2-C-methyl-D-erythritol + ADP + H+ in the cytosol. 4-(cytidine 5'-diphospho)-2-C-methyl-D-erythritol kinase (EC 2.7.1.148), encoded by WP_019149740.1.
- 2-phospho-4-(cytidine 5'-diphospho)-2-C-methyl-D-erythritol -> 2-C-methyl-D-erythritol 2,4-cyclodiphosphate + CMP in the cytosol. 2-C-methyl-D-erythritol 2,4-cyclodiphosphate synthase (EC 4.6.1.12), encoded by WP_019150049.1.
- 1-deoxy-D-xylulose 5-phosphate + NAD+ + O-Phospho-4-hydroxy-L-threonine -> CO2 + H+ + 2 H2O + NADH + Pyridoxine 5'-phosphate + Phosphate in the cytosol. Pyridoxine 5'-phosphate synthase, encoded by WP_019151547.1 and WP_019152361.1.
- H2O + Pyridoxine 5'-phosphate -> Phosphate + Pyridoxine in the cytosol. Pyridoxine 5-phosphate phosphatase (EC 3.1.3.74), encoded by WP_019149614.1 or WP_019149762.1.
- L-Glutamate + 2-Oxo-3-hydroxy-4-phosphobutanoate <-> 2-Oxoglutarate + O-Phospho-4-hydroxy-L-threonine in the cytosol. O-Phospho-4-hydroxy-L-threonine:2-oxoglutarate aminotransferase (EC 2.6.1.52), encoded by WP_019150147.1.
- H2O + O-Phospho-4-hydroxy-L-threonine -> 4-Hydroxy-L-threonine + Phosphate in the cytosol. 4-Hydroxy-L-threonine synthase (EC 4.2.3.1), encoded by thrC [WP_019149863_1].
- 4-Hydroxy-L-threonine + ATP -> ADP + H+ + O-Phospho-4-hydroxy-L-threonine in the cytosol. 4-Hydroxy-L-threonine kinase (EC 2.7.1), encoded by WP_019149862.1.
- L-Aspartate + H+ -> Beta-Alanine + CO2 in the cytosol. Aspartate 1-decarboxylase (EC 4.1.1.15), encoded by panD [WP_019149713_1].
- Beta-Alanine + ATP + (R)-Pantoate -> AMP + H+ + (R)-Pantothenate + Diphosphate in the cytosol. Pantothenate synthase (EC 6.3.2.1), encoded by WP_019149714.1.
- ATP + (R)-Pantothenate -> D-4'-Phosphopantothenate + ADP + H+ in the cytosol. Pantothenate kinase (EC 2.7.1.33), encoded by WP_019149673.1 or WP_019150400.1.
- D-4'-Phosphopantothenate + CTP + L-Cysteine -> N-((R)-4-Phosphopantothenoyl)-L-cysteine + CMP + H+ + Diphosphate in the cytosol. Phosphopantothenate-cysteine ligase (EC 6.3.2.5), encoded by WP_019151438.1.
- N-((R)-4-Phosphopantothenoyl)-L-cysteine + H+ -> CO2 + Pantetheine 4'-phosphate in the cytosol. Phosphopantothenoylcysteine decarboxylase (EC 4.1.1.36), encoded by WP_019151438.1.
- ATP + H+ + Pantetheine 4'-phosphate -> Dephospho-CoA + Diphosphate in the cytosol. Pantetheine-phosphate adenylyltransferase (EC 2.7.7.3), encoded by coaD [WP_019151295_1].
- ATP + Dephospho-CoA -> ADP + CoA + H+ in the cytosol. Dephospho-CoA kinase (EC 2.7.1.24), encoded by WP_044118728.1.
- L-Aspartate + O2 -> H+ + Hydrogen peroxide + Iminoaspartate in the cytosol. L-aspartate oxidase (EC 1.4.3.16), no gene assigned.
- Dihydroxyacetone phosphate + Iminoaspartate -> 2 H2O + Phosphate + Quinolinate in the cytosol. Quinolinate synthase (EC 2.5.1.72), encoded by nadA [WP_019151903_1].
- 2 H+ + 5-Phospho-alpha-D-ribose 1-diphosphate + Quinolinate -> CO2 + Nicotinate D-ribonucleotide + Diphosphate in the cytosol. Nicotinate-nucleotide diphosphorylase (carboxylating) (EC 2.4.2.19), encoded by WP_019149640.1.
- D-Ribulose 5-phosphate -> 3,4-dihydroxy-2-butanone 4-phosphate + Formate + H+ in the cytosol. 3,4-Dihydroxy-2-butanone-4-phosphate synthase (EC 4.1.99.12), encoded by EXC72_RS01505 [WP_019150158_1].
- 4-(1-D-Ribitylamino)-5-aminouracil + 3,4-dihydroxy-2-butanone 4-phosphate -> 6,7-Dimethyl-8-(1-D-ribityl)lumazine + 2 H2O + Phosphate in the cytosol. Riboflavin synthase (EC 2.5.1.78), encoded by ribH [WP_019151562_1].
- 2 6,7-Dimethyl-8-(1-D-ribityl)lumazine -> 4-(1-D-Ribitylamino)-5-aminouracil + Riboflavin in the cytosol. Riboflavin synthase (EC 2.5.1.9), encoded by ribH [WP_019151562_1].
- ATP + Riboflavin -> ADP + FMN + H+ in the cytosol. Riboflavin kinase (EC 2.7.1.26), encoded by WP_019149709.1 or WP_019150361.1.
- ATP + FMN + H+ -> FAD + Diphosphate in the cytosol. FMN adenylyltransferase (EC 2.7.7.2), encoded by WP_019149709.1 or WP_019150361.1.
- FMN + H+ + NADH -> Reduced FMN + NAD+ in the cytosol. FMN reductase (EC 1.5.1.42), encoded by EXC72_RS13890 [WP_019150535_1].
- H+ + 1-hydroxy-2-methyl-2-(E)-butenyl 4-diphosphate + NADH -> Dimethylallyl diphosphate + H2O + NAD+ in the cytosol. 1-hydroxy-2-methyl-2-(E)-butenyl 4-diphosphate reductase (dmpp) (EC 1.17.1.2), encoded by WP_019151535.1 or WP_019151741.1.
- Dimethylallyl diphosphate + Isopentenyl diphosphate -> Geranyl diphosphate + Diphosphate in the cytosol. Dimethylallyltranstransferase (EC 2.5.1.1), encoded by WP_019151710.1 or WP_019152090.1.
- Geranyl diphosphate + Isopentenyl diphosphate -> Farnesyl diphosphate + Diphosphate in the cytosol. Geranyltranstransferase (EC 2.5.1.10), encoded by WP_019151710.1 or WP_019152090.1.
- Farnesyl diphosphate + 5 Isopentenyl diphosphate -> All-trans-Octaprenyl diphosphate + 5 Diphosphate in the cytosol. Octaprenyl pyrophosphate synthase (EC 2.5.1.90), encoded by WP_019152090.1.
- 1,4-Dihydroxy-2-naphthoate + All-trans-Octaprenyl diphosphate -> 2-Demethylmenaquinone 8 + CO2 + H+ + Diphosphate in the cytosol. 1,4-dihydroxy-2-naphthoate octaprenyltransferase, encoded by WP_019152115.1.
- 2-Demethylmenaquinone 8 + S-Adenosyl-L-methionine -> S-Adenosyl-L-homocysteine + H+ + Menaquinone 8 in the cytosol. S-adenosylmethione:2-demethylmenaquinone methyltransferase, encoded by WP_019150043.1.
- 1,4-Dihydroxy-2-naphthoate + H+ + All-trans-Octaprenyl diphosphate -> 2-Demethylmenaquinol 8 + CO2 + Diphosphate in the cytosol. 1,4-dihydroxy-2-naphthoate octaprenyltransferase (EC 2.5.1.74), encoded by WP_019152115.1.
- 2-Demethylmenaquinol 8 + S-Adenosyl-L-methionine -> S-Adenosyl-L-homocysteine + H+ + Menaquinol 8 in the cytosol. S-adenosylmethione:2-demthylmenaquinole methyltransferase (menaquinone 8) (EC 2.1.1.163), encoded by WP_019150043.1 or WP_019152167.1.
- Farnesyl diphosphate + 8 Isopentenyl diphosphate -> 8 Diphosphate + Undecaprenyl diphosphate in the cytosol. Undecaprenyl diphosphate synthase (EC 2.5.1, 2.5.1.31, 2.5.1.), encoded by uppS [WP_019152363_1].
- Isopentenyl diphosphate <-> Dimethylallyl diphosphate in the cytosol. Isopentenyl-diphosphate D-isomerase (EC 5.3.3.2), encoded by EXC72_RS10780 [WP_019151333_1].
- D-Erythrose 4-phosphate + H2O + NAD+ <-> 4-Phospho-D-erythronate + 2 H+ + NADH in the cytosol. Erythrose 4-phosphate dehydrogenase (EC 1.2.1.72), encoded by WP_010264566.1.
- 4-Phospho-D-erythronate + NAD+ <-> H+ + NADH + 2-Oxo-3-hydroxy-4-phosphobutanoate in the cytosol. Erythronate 4-phosphate (4per) dehydrogenase (EC 1.1.1.290), encoded by WP_019149335.1.
- ATP + GDP -> AMP + H+ + Guanosine 3',5'-bis(diphosphate) in the cytosol. GDP diphosphokinase (EC 2.7.6.5), encoded by WP_019150118.1.
- H2O + Guanosine 3',5'-bis(diphosphate) -> GDP + Diphosphate in the cytosol. Guanosine-3',5'-bis(diphosphate) 3'-diphosphatase (EC 3.1.7.2), encoded by WP_019150118.1 or WP_019150329.1.
- Oxidized glutathione + H+ + NADPH <-> 2 Reduced glutathione + NADP+ in the cytosol. Glutathione oxidoreductase (EC 1.8.1.7), no gene assigned.
- GTP + H2O -> 2-Amino-4-hydroxy-6-(erythro-1,2,3-trihydroxypropyl)dihydropteridine triphosphate + Formate + H+ in the cytosol. GTP cyclohydrolase I (EC 3.5.4.16), encoded by folE [WP_019151937_1].
- 2-Amino-4-hydroxy-6-(erythro-1,2,3-trihydroxypropyl)dihydropteridine triphosphate + H2O -> Dihydroneopterin monophosphate + H+ + Diphosphate in the cytosol. Dihydroneopterin triphosphate pyrophosphatase (EC 3.6.1.67), encoded by WP_026076597.1.
- Dihydroneopterin monophosphate + H2O -> Dihydroneopterin + Phosphate in the cytosol. Dihydroneopterin monophosphate dephosphorylase (EC 3.6.1.-), encoded by WP_019149540.1 or WP_026076597.1.
- Dihydroneopterin <-> 6-hydroxymethyl dihydropterin + Glycolaldehyde in the cytosol. Dihydroneopterin aldolase reversible (EC 4.1.2.25), encoded by WP_019151245.1.
- 6-hydroxymethyl dihydropterin + ATP -> 6-hydroxymethyl-dihydropterin pyrophosphate + AMP + H+ in the cytosol. 6-hydroxymethyl-dihydropterin pyrophosphokinase (EC 2.7.6.3), encoded by folK [WP_019151807_1].
- GTP + 3 H2O -> 2,5-Diamino-6-(ribosylamino)-4-(3H)-pyrimidinone 5'-phosphate + Formate + 2 H+ + Diphosphate in the cytosol. GTP cyclohydrolase II (25drapp) (EC 3.5.4.25), encoded by EXC72_RS01505 [WP_019150158_1].
- 2,5-Diamino-6-(ribosylamino)-4-(3H)-pyrimidinone 5'-phosphate + H+ + H2O -> 5-Amino-6-(5'-phosphoribosylamino)uracil + Ammonium in the cytosol. Diaminohydroxyphosphoribosylaminopryrimidine deaminase (25drapp) (EC 3.5.4.26), no gene assigned.
- 5-Amino-6-(5'-phosphoribosylamino)uracil + H+ + NADPH -> 5-Amino-6-(5'-phosphoribitylamino)uracil + NADP+ in the cytosol. 5-amino-6-(5-phosphoribosylamino)uracil reductase (EC 1.1.1.193), no gene assigned.
- 5-Amino-6-(5'-phosphoribitylamino)uracil + H2O -> 4-(1-D-Ribitylamino)-5-aminouracil + Phosphate in the cytosol. Pyrimidine phosphatase (EC 3.1.3.-), no gene assigned.
- ATP + GTP -> AMP + Guanosine 3'-diphosphate 5'-triphosphate + H+ in the cytosol. GTP diphosphokinase (EC 2.7.6.5), encoded by WP_019150118.1 or WP_019152109.1.
- Guanosine 3'-diphosphate 5'-triphosphate + H2O -> GTP + Diphosphate in the cytosol. Guanosine 3'-diphosphate 5'-triphosphate 3'-diphosphatase (EC 3.1.7.2), encoded by WP_019150118.1 or WP_019150329.1.
- H+ + 1-hydroxy-2-methyl-2-(E)-butenyl 4-diphosphate + NADH -> H2O + Isopentenyl diphosphate + NAD+ in the cytosol. 1-hydroxy-2-methyl-2-(E)-butenyl 4-diphosphate reductase (ipdp) (EC 1.17.1.2), encoded by WP_019151535.1 or WP_019151741.1.
- 3-Methyl-2-oxobutanoate + H2O + 5,10-Methylenetetrahydrofolate -> 2-Dehydropantoate + 5,6,7,8-Tetrahydrofolate in the cytosol. 3-methyl-2-oxobutanoate hydroxymethyltransferase (EC 2.1.2.11), encoded by panB [WP_019149960_1].
- 2-Dehydropantoate + H+ + NADPH -> NADP+ + (R)-Pantoate in the cytosol. 2-dehydropantoate 2-reductase (EC 1.1.1.169), no gene assigned.
- H2O + NAD+ -> AMP + 2 H+ + NMN in the cytosol. NAD diphosphatase (EC 3.6.1.9), encoded by ligA [WP_019150611_1].
- ATP + H+ + NMN -> NAD+ + Diphosphate in the cytosol. Nicotinamide-nucleotide adenylyltransferase (EC 2.7.7.18), encoded by WP_019150144.1.
- ATP + NAD+ -> ADP + H+ + NADP+ in the cytosol. NAD kinase (EC 2.7.1.23), encoded by EXC72_RS05935 [WP_019152362_1].
- H2O + NAD+ -> ADPribose + H+ + Nicotinamide in the cytosol. NAD nucleosidase (EC 3.5.1.-), no gene assigned.
- ATP + Deamino-NAD+ + Ammonium -> AMP + H+ + NAD+ + Diphosphate in the cytosol. NAD synthase (nh3) (EC 6.3.1.5), encoded by WP_019149502.1 or WP_019151048.1.
- O-Succinylbenzoyl-CoA -> CoA + 1,4-Dihydroxy-2-naphthoate in the cytosol. Naphthoate synthase (EC 4.1.3.36), no gene assigned.
- ATP + Pyridoxal -> ADP + H+ + Pyridoxal 5'-phosphate in the cytosol. Pyridoxal kinase (EC 2.7.1.35), no gene assigned.
- D-Alanine + Pyridoxal 5'-phosphate -> Pyridoxamine 5'-phosphate + Pyruvate in the cytosol. D-alanine transaminase, encoded by glyA [WP_019150374_1].
- H2O + Pyridoxamine 5'-phosphate -> Phosphate + Pyridoxamine in the cytosol. Hypothetical enyme (EC 3.1.3.74), encoded by WP_019149614.1.
- H2O + O2 + Pyridoxamine 5'-phosphate -> Hydrogen peroxide + Ammonium + Pyridoxal 5'-phosphate in the cytosol. Pyridoxamine 5'-phosphate oxidase (EC 1.4.3.5), no gene assigned.
- L-Alanine + Pyridoxal 5'-phosphate -> Pyridoxamine 5'-phosphate + Pyruvate in the cytosol. Alanine transaminase, encoded by glyA [WP_019150374_1].
- ATP + N Ribosylnicotinamide C11H15N2O5 -> ADP + H+ + NMN in the cytosol. Ribosylnicotinamide kinase (EC 2.7.1.22), no gene assigned.
- ATP + Thiamin -> ADP + H+ + Thiamin monophosphate in the cytosol. Thiamine kinase (EC 2.7.1.89), no gene assigned.
- ATP + Thiamin monophosphate -> ADP + Thiamine diphosphate in the cytosol. Thiamine-phosphate kinase (EC 2.7.4.16), encoded by WP_019151530.1.
- H2O + Thiamine diphosphate -> H+ + Phosphate + Thiamin monophosphate in the cytosol. Thiamin pyrophosphatase (EC 3.6.1.15), encoded by WP_019149540.1.

Genes: WP_019149862.1, thrC, WP_026076367.1, glyA, WP_019150043.1, WP_019152167.1, panD, WP_019149740.1, EXC72_RS01505, WP_019149475.1, WP_019150681.1, WP_019151737.1, WP_019152115.1, WP_019151245.1, WP_019151710.1, WP_019152090.1, WP_019151535.1, WP_019151741.1, WP_019149540.1, WP_026076597.1, WP_044118728.1, WP_019150669.1, WP_019151654.1, WP_010264566.1, WP_019149709.1, WP_019150361.1, EXC72_RS13890, WP_019150118.1, WP_019150329.1, folE, WP_019152109.1, folK, WP_019149614.1, EXC72_RS10780, WP_019150049.1, WP_019149719.1, panB, ligA, EXC72_RS05935, WP_019149502.1, WP_019151048.1, WP_019150144.1, WP_019149640.1, WP_019150147.1, WP_019149714.1, WP_019151547.1, WP_019152361.1, WP_019149762.1, WP_019149335.1, WP_019149673.1, WP_019150400.1, WP_019151438.1, coaD, nadA, ribH, WP_019151530.1, uppS

Subsystem: Cofactor and Prosthetic Group Biosynthesis